The Consensus Genome-Scale Metabolic Model of Yeast (hongzhonglu/digital_cell_course): Pentose and glucuronate interconversions
Organism: Saccharomyces cerevisiae S288C
5 reactions and 1 gene.

1. arabinose reductase (r_0205), EC 1.1.1.-, 1.1.1.21
   H+ + L-arabinose + NADPH -> L-arabinitol + NADP(+)  (cytoplasm)
   Genes: GRE3 [YHR104W]

2. L-arabinitol:NAD+ 4-oxidoreductase (L-xylulose-forming) (r_4489), EC 1.1.1.12
   L-arabinitol + NAD -> H+ + NADH + L-xylulose  (cytoplasm)
   Note: added after the Biolog update (PR #149); rhea:16381;D-arabinose_C Source | MetaNetX ID curated (PR #220)

3. Xylitol:NADP+ 4-oxidoreductase (L-xylulose-forming) (r_4490), EC 1.1.1.10
   H+ + NADPH + L-xylulose <-> NADP(+) + xylitol  (cytoplasm)
   Note: added after the Biolog update (PR #149); rhea:17025;D-arabinose_C Source

4. xylose reductase (r_1093), EC 1.1.1.-, 1.1.1.21
   D-xylose + H+ + NADPH -> NADP(+) + xylitol  (cytoplasm)
   Genes: GRE3 [YHR104W]

5. D-arabinitol:NAT 4-oxidoreductase (r_4492), EC 1.1.1.11
   NAD + D-arabinitol -> D-xylulose + H+ + NADH  (cytoplasm)
   Note: added after the Biolog update (PR #149); rhea:17921;D-arabinose_C Source